Methane metabolism in Lactiplantibacillus plantarum
Subsystem of Lactobacillus plantarum strain CLP0611 (Tjmoutinho/Lactobacillus), a genome-scale metabolic model of Lactiplantibacillus plantarum. It holds 3 reactions and 5 genes.
The model file names no subsystems; reactions are grouped by the subsystem or pathway that their identifiers have in BiGG, VMH, KEGG or MetaCyc, so a group may be only a fragment of its pathway.

- ATP + D-fructose-6-phosphate <-> ADP + H+ + D-fructose-1,6-bisphosphate in the cytosol. ATP:D-fructose-6-phosphate 1-phosphotransferase (EC 2.7.1.11), encoded by 1590_._386_._peg_._1556 or (1590_._386_._peg_._1085 or 1590_._386_._peg_._826).
- H2O + D-fructose-1,6-bisphosphate -> Phosphate + D-fructose-6-phosphate in the cytosol. D-Fructose-1,6-bisphosphate 1-phosphohydrolase (EC 3.1.3.11), encoded by 1590_._386_._peg_._2210.
- D-fructose-1,6-bisphosphate <-> Glycerone-phosphate + Glyceraldehyde3-phosphate in the cytosol. D-fructose-1,6-bisphosphate D-glyceraldehyde-3-phosphate-lyase (glycerone-phosphate-forming) (EC 4.1.2.13), encoded by 1590_._386_._peg_._301.

Genes: 1590_._386_._peg_._1556, 1590_._386_._peg_._1085, 1590_._386_._peg_._826, 1590_._386_._peg_._2210, 1590_._386_._peg_._301